1403336.3 (emmamglass/PATHGENN): Pyrimidine metabolism
Organism: Porphyromonas gingivalis AJW4
58 reactions and 41 genes.
The model file names no subsystems; reactions are grouped by the subsystem or pathway that their identifiers have in BiGG, VMH, KEGG or MetaCyc, so a group may be only a fragment of its pathway.
The model names genes by KEGG entries, such as mmas:MYMAC_006564. These are probably homologs, not this organism's own genes.

- Hydracrylic acid + NADP ⇌ 3-Oxopropanoate + NADPH + H+ in the cytosol. 3-Hydroxypropionate:Nadp+ Oxidoreductase (EC 1.1.1.-, 1.1.1.298), encoded by mmas:MYMAC_006564 or pcre:NCTC12858_00599.
- L-Glutamine + UTP + H2O + ATP → CTP + ADP + Phosphate + L-Glutamate + 2 H+ in the cytosol. CTP synthase (EC 6.3.4.2), encoded by pgt:PGTDC60_1644.
- ATP + NH3 + UTP → ADP + Phosphate + CTP + 2 H+ in the cytosol. Utp:Ammonia Ligase (Adp-Forming) (EC 6.3.4.2), encoded by pgt:PGTDC60_1644.
- CMP + ATP + H+ ⇌ CDP + ADP in the cytosol. Cytidylate Kinase (EC 2.7.4.14, 2.7.4.25), encoded by pgn:PGN_0646.
- CDP + trdrd ⇌ H2O + dCDP + trdox in the cytosol. 2'-Deoxycytidine diphosphate:oxidized-thioredoxin 2'-oxidoreductase (EC 1.17.4.1), encoded by pgt:PGTDC60_1086 or erb:A4V01_17815.
- dCMP + ATP + H+ ⇌ dCDP + ADP in the cytosol. Cytidylate Kinase (EC 2.7.4.14, 2.7.4.25), encoded by pgn:PGN_0646.
- dCTP + Cytidine ⇌ CMP + H+ + dCDP in the cytosol. dCTP:cytidine 5'-phosphotransferase (EC 2.7.1.48), encoded by pgi:PG_1781 or pgn:PGN_0375.
- Uridine + dCTP ⇌ H+ + UMP + dCDP in the cytosol. dCTP:uridine 5'-phosphotransferase (EC 2.7.1.48), encoded by pgi:PG_1781 or pgn:PGN_0375.
- ATP + H+ + UMP ⇌ UDP + ADP in the cytosol. Ump Kinase (EC 2.7.4.14, 2.7.4.22, 2.7.4.4), encoded by pgn:PGN_0646 or pgi:PG_1902.
- H2O + UMP → Phosphate + Uridine in the cytosol. Rxnqt-4150 (EC 3.1.3.5), encoded by acra:BSY15_3570 or bxy:BXY_10430 or csh:Closa_3590 or pgi:PG_2163.
- Cytidine + H2O + H+ ⇌ Uridine + NH3 in the cytosol. Cytidine Deaminase (EC 3.5.4.5), encoded by pgi:PG_0030.
- ITP + Uridine ⇌ IDP + H+ + UMP in the cytosol. ITP:uridine 5'-phosphotransferase (EC 2.7.1.48), encoded by pgi:PG_1781 or pgn:PGN_0375.
- ITP + Cytidine ⇌ CMP + H+ + IDP in the cytosol. ITP:cytidine 5'-phosphotransferase (EC 2.7.1.48), encoded by pgi:PG_1781 or pgn:PGN_0375.
- dUTP + Uridine ⇌ H+ + UMP + dUDP in the cytosol. dUTP:uridine 5'-phosphotransferase (EC 2.7.1.48), encoded by pgi:PG_1781 or pgn:PGN_0375.
- dGTP + Uridine ⇌ H+ + UMP + dGDP in the cytosol. dGTP:uridine 5'-phosphotransferase (EC 2.7.1.48), encoded by pgi:PG_1781 or pgn:PGN_0375.
- GTP + Uridine ⇌ GDP + H+ + UMP in the cytosol. GTP:uridine 5'-phosphotransferase (EC 2.7.1.48), encoded by pgi:PG_1781 or pgn:PGN_0375.
- UTP + Uridine ⇌ UDP + H+ + UMP in the cytosol. UTP:uridine 5'-phosphotransferase (EC 2.7.1.48), encoded by pgi:PG_1781 or pgn:PGN_0375.
- Uridine + TTP ⇌ H+ + UMP + dTDP in the cytosol. dTTP:uridine 5'-phosphotransferase (EC 2.7.1.48), encoded by pgi:PG_1781 or pgn:PGN_0375.
- ATP + Uridine ⇌ ADP + H+ + UMP in the cytosol. ATP:uridine 5'-phosphotransferase (EC 2.7.1.48), encoded by pgi:PG_1781 or pgn:PGN_0375.
- dATP + Uridine ⇌ H+ + UMP + dADP in the cytosol. dATP:uridine 5'-phosphotransferase (EC 2.7.1.48), encoded by pgi:PG_1781 or pgn:PGN_0375.
- dATP + Cytidine ⇌ CMP + H+ + dADP in the cytosol. dATP:cytidine 5'-phosphotransferase (EC 2.7.1.48), encoded by pgi:PG_1781 or pgn:PGN_0375.
- TTP + Cytidine ⇌ dTDP + CMP + H+ in the cytosol. dTTP:cytidine 5'-phosphotransferase (EC 2.7.1.48), encoded by pgi:PG_1781 or pgn:PGN_0375.
- dGTP + Cytidine ⇌ CMP + H+ + dGDP in the cytosol. dGTP:cytidine 5'-phosphotransferase (EC 2.7.1.48), encoded by pgi:PG_1781 or pgn:PGN_0375.
- UDP + trdrd ⇌ dUDP + H2O + trdox in the cytosol. 2'-Deoxyuridine 5'-diphosphate:oxidized-thioredoxin (EC 1.17.4.1), encoded by pgt:PGTDC60_1086 or erb:A4V01_17815.
- dUTP + Cytidine ⇌ CMP + H+ + dUDP in the cytosol. dUTP:cytidine 5'-phosphotransferase (EC 2.7.1.48), encoded by pgi:PG_1781 or pgn:PGN_0375.
- trdox + NADPH + H+ ⇌ trdrd + NADP in the cytosol. Thioredoxin Reductase (Nadph) (EC 1.6.4.5, 1.8.1.9), encoded by git:C6V83_10585 or pgi:PG_1134 or mthn:4412656_02447 or tnr:Thena_0898 or mul:MUL_1479.
- Phosphate + Uridine ⇌ Uracil + Ribose 1-phosphate in the cytosol. Uridine:Phosphate Alpha-D-Ribosyltransferase (EC 2.4.2.2, 2.4.2.3), encoded by pgi:PG_1371.
- Uracil + PRPP → PPi + H+ + UMP in the cytosol. UMP diphosphorylase (EC 2.4.2.9), encoded by pgi:PG_0752.
- Phosphate + Deoxyuridine ⇌ deoxyribose-1-phosphate + Uracil in the cytosol. deoxyuridine:orthophosphate 2-deoxy-D-ribosyltransferase (EC 2.4.2.1, 2.4.2.23, 2.4.2.3), encoded by pgi:PG_1371 or pgi:PG_0558.
- Hydrouracil + NAD ⇌ NADH + H+ + Uracil in the cytosol. 5,6-Dihydrouracil:NAD+ oxidoreductase (EC 1.3.1.1), encoded by cpor:BED41_04860.
- Orotidylic acid + H+ → CO2 + UMP in the cytosol. ODCase (EC 4.1.1.23), encoded by pgn:PGN_2021.
- H2O + dCMP → Phosphate + Deoxycytidine in the cytosol. 5'-Nucleotidase (Dcmp) (EC 3.1.3.-, 3.1.3.5), encoded by acra:BSY15_3570 or bxy:BXY_10430 or csh:Closa_3590 or pgi:PG_2163.
- Deoxycytidine + H2O + H+ ⇌ Deoxyuridine + NH3 in the cytosol. Deoxycytidine aminohydrolase (EC 3.5.4.14, 3.5.4.5), encoded by pgi:PG_0030.
- ATP + Deoxyuridine ⇌ ADP + H+ + dUMP in the cytosol. ATP:deoxyuridine 5'-phosphotransferase (EC 2.7.1.21), encoded by pgi:PG_0925.
- dUMP + H2O → Phosphate + Deoxyuridine in the cytosol. 5'-Nucleotidase (Dump) (EC 3.1.3.5), encoded by acra:BSY15_3570 or bxy:BXY_10430 or csh:Closa_3590 or pgi:PG_2163.
- 5-10-Methylenetetrahydrofolate + dUMP → dTMP + Dihydrofolate in the cytosol. 5,10-Methylenetetrahydrofolate:dUMP C-methyltransferase (EC 2.1.1.45), encoded by pgi:PG_2060.
- dTMP + H2O → Thymidine + Phosphate in the cytosol. 5'-nucleotidase (dTMP) (EC 3.1.3.35, 3.1.3.5), encoded by acra:BSY15_3570 or bxy:BXY_10430 or csh:Closa_3590 or pgi:PG_2163.
- Thymidine + ATP ⇌ dTMP + ADP + H+ in the cytosol. ATP:thymidine 5'-phosphotransferase (EC 2.7.1.21), encoded by pgi:PG_0925.
- ATP + H+ + dTMP → ADP + dTDP in the cytosol. ATP:dTMP phosphotransferase (EC 2.7.4.12, 2.7.4.13, 2.7.4.9), no gene assigned.
- H2O + H+ + dCMP ⇌ NH3 + dUMP in the cytosol. Dcmp Aminohydrolase (EC 3.5.4.12), encoded by pgi:PG_1856.
- H2O + CMP → Phosphate + Cytidine in the cytosol. Cytidine-5'-Monophosphate Phosphohydrolase (EC 3.1.3.5, 3.1.3.91), encoded by acra:BSY15_3570 or bxy:BXY_10430 or csh:Closa_3590 or pgi:PG_2163.
- UTP + Cytidine ⇌ UDP + CMP + H+ in the cytosol. UTP:cytidine 5'-phosphotransferase (EC 2.7.1.48), encoded by pgi:PG_1781 or pgn:PGN_0375.
- ATP + Cytidine ⇌ ADP + CMP + H+ in the cytosol. ATP:cytidine 5'-phosphotransferase (EC 2.7.1.-, 2.7.1.213, 2.7.1.48), encoded by pgi:PG_1781 or pgn:PGN_0375.
- GTP + Cytidine ⇌ GDP + CMP + H+ in the cytosol. GTP:cytidine 5'-phosphotransferase (EC 2.7.1.-, 2.7.1.48), encoded by pgi:PG_1781 or pgn:PGN_0375.
- PPi + H+ + Orotidylic acid ⇌ PRPP + Orotate in the cytosol. OPRT (EC 2.4.2.10), encoded by pgn:PGN_1140.
- S-Dihydroorotate + NAD ⇌ Orotate + NADH + H+ in the cytosol. (S)-Dihydroorotate:Nad+ Oxidoreductase (EC 1.3.1.14, 1.3.3.2), encoded by pgt:PGTDC60_1143.
- H2O + 2 ATP + L-Glutamine + H2CO3 → 2 ADP + Phosphate + L-Glutamate + 2 H+ + Carbamoylphosphate in the cytosol. CARBPSYN-RXN (EC 6.3.5.5), encoded by pgi:PG_0529 or pgi:PG_0530 or haxi:HAALTHF_04080n.
- L-Aspartate + Carbamoylphosphate → Phosphate + N-Carbamoyl-L-aspartate + H+ in the cytosol. ASPCARBTRANS-RXN (EC 2.1.3.2), encoded by pgi:PG_0358 or pgi:PG_0357.
- H+ + N-Carbamoyl-L-aspartate ⇌ H2O + S-Dihydroorotate in the cytosol. Dihydroorotase (EC 3.5.2.3), encoded by pgn:PGN_1027.
- O2 + S-Dihydroorotate → H2O2 + Orotate in the cytosol. Dihydroorotate Dehydrogenase (Ambiguous) (EC 1.3.3.1, 1.3.98.1), encoded by pgi:PG_2055.
- 2',3'-Cyclic UMP + H2O ⇌ 3'-UMP + H+ in the cytosol. 2',3'-Cyclic UMP 3'-nucleotidohydrolase (EC 3.1.4.16), encoded by pgt:PGTDC60_0446.
- H2O + 3'-UMP → Phosphate + Uridine in the cytosol. 3'-nucleotidase (3'-UMP) (EC 3.1.3.6), encoded by pgt:PGTDC60_0446.
- 2',3'-Cyclic CMP + H2O ⇌ 3'-CMP + H+ in the cytosol. 2',3'-Cyclic CMP 3'-nucleotidohydrolase (EC 3.1.4.16), encoded by pgt:PGTDC60_0446.
- H2O + 3'-CMP → Phosphate + Cytidine in the cytosol. 3'-nucleotidase (3'-cMP) (EC 3.1.3.6), encoded by pgt:PGTDC60_0446.
- H2O + dUTP → PPi + 2 H+ + dUMP in the cytosol. Dutp Pyrophosphatase (EC 3.6.1.19, 3.6.1.23), encoded by pgn:PGN_0997 or pgi:PG_1703 or pgt:PGTDC60_0698.
- 5-Methylcytosine + H2O + H+ ⇌ Thymine + NH3 in the cytosol. 5-Methylcytosine aminohydrolase (EC 3.5.4.1), encoded by loki:Lokiarch_40350.
- Dihydrothymine + NAD ⇌ NADH + H+ + Thymine in the cytosol. 5,6-Dihydrothymine:NAD+ oxidoreductase (EC 1.3.1.1), encoded by cpor:BED41_04860.
- Cytosine + H2O + H+ → NH3 + Uracil in the cytosol. Cytosine aminohydrolase (EC 3.5.4.1), encoded by loki:Lokiarch_40350.